Coenzyme A Biosynthesis in Escherichia coli K-12
Subsystem of Escherichia_coli_K12_SEED_model (ErlonMendes/Engenharia-Quimica-MATLAB), a genome-scale metabolic model of Escherichia coli K-12. It holds 10 reactions and 8 genes.

reaction | equation | compartment | EC | gene rule | PMID
5,10-Methylenetetrahydrofolate:3-methyl-2-oxobutanoate | H2O + 3-Methyl-2-oxobutanoate + 5-10-Methylenetetrahydrofolate <-> Tetrahydrofolate + 2-Dehydropantoate | cytosol | 2.1.2.11 | peg.134 | -
(R)-Pantoate:NADP+ 2-oxidoreductase | NADP + Pantoate <-> NADPH + H+ + 2-Dehydropantoate | cytosol | 1.1.1.169 | peg.3704 | -
L-Aspartate 1-carboxy-lyase | L-Aspartate + H+ -> CO2 + beta-Alanine | cytosol | 4.1.1.15 | peg.131 | -
(R)-Pantoate:beta-alanine ligase (AMP-forming) | ATP + beta-Alanine + Pantoate -> PPi + AMP + PAN | cytosol | 6.3.2.1 | peg.133 | -
ATP:pantothenate 4'-phosphotransferase | ATP + PAN <-> ADP + 4-phosphopantothenate | cytosol | 2.7.1.33 | peg.3890 | -
phosphopantothenate-cysteine ligase | CTP + L-Cysteine + 4-phosphopantothenate -> PPi + CMP + (R)-4'-Phosphopantothenoyl-L-cysteine | cytosol | 6.3.2.5 | peg.3575 | -
N-[(R)-4'-Phosphopantothenoyl]-L-cysteine carboxy-lyase | H+ + (R)-4'-Phosphopantothenoyl-L-cysteine -> CO2 + Phosphopantetheine | cytosol | 4.1.1.36 | peg.3575 | -
ATP:pantetheine-4'-phosphate adenylyltransferase | ATP + Phosphopantetheine <-> PPi + Dephospho-CoA | cytosol | 2.7.7.3 | peg.3570 | -
ATP:dephospho-CoA 3'-phosphotransferase | ATP + Dephospho-CoA -> ADP + CoA | cytosol | 2.7.1.24 | peg.103 | -
(R)-4'-Phosphopantothenate:L-cysteine ligase | ATP + L-Cysteine + 4-phosphopantothenate -> PPi + AMP + (R)-4'-Phosphopantothenoyl-L-cysteine | cytosol | 6.3.2.5 | peg.3575 | -